A KEGG organism pathway
Organism: Chionomys nivalis (European snow vole) (Eukaryotes > Animals > Mammals > Rodents)
The steps and any description are KEGG's general ones. This genome's genes are matched to them by orthology.
Only part of this genome's gene assignments is listed here. (part 10 of 11)

## Further reactions
* L-Asparagine <=> L-Aspartate. ATP + L-Aspartate + L-Glutamine + H2O <=> AMP + Diphosphate + L-Asparagine + L-Glutamate (R00578, EC 6.3.5.4). Catalysed by asparagine synthase (glutamine-hydrolysing): Asns (130882140).
* ITP <=> IDP. ITP + H2O <=> IDP + Orthophosphate (R00719, EC 3.6.1.5). Catalysed by apyrase: Entpd8, Entpd3, Entpd1.
* IDP <=> IMP. IDP + H2O <=> IMP + Orthophosphate (R00961, EC 3.6.1.5, 3.6.1.6, 3.6.1.64). Catalysed by apyrase: Entpd8, Entpd3, Entpd1; ectonucleoside triphosphate diphosphohydrolase 5/6: Entpd6, Entpd5; soluble calcium-activated nucleotidase 1: Cant1; ectonucleoside triphosphate diphosphohydrolase 4: Entpd4; U8 snoRNA-decapping enzyme: 130873063.
* ITP <=> IMP. ITP + H2O <=> IMP + Diphosphate (R00720, EC 3.6.1.66). Catalysed by XTP/dITP diphosphohydrolase: Itpa.
* Ethanol <=> Acetaldehyde. Ethanol + NADP+ <=> Acetaldehyde + NADPH + H+ (R00746, EC 1.1.1.2). Catalysed by alcohol dehydrogenase (NADP+): Akr1a1.
* Ethanol <=> Acetaldehyde. Ethanol + NAD+ <=> Acetaldehyde + NADH + H+ (R00754, EC 1.1.1.1). Catalysed by alcohol dehydrogenase 6: 130889990; alcohol dehydrogenase 4: 130889745.
* D-Sorbitol <=> D-Fructose. D-Sorbitol + NAD+ <=> D-Fructose + NADH + H+ (R00875, EC 1.1.1.14). Catalysed by L-iditol 2-dehydrogenase: Sord.
* beta-Alanyl-L-arginine <=> beta-Alanine. ATP + L-Arginine + beta-Alanine <=> ADP + Orthophosphate + beta-Alanyl-L-arginine (R00912, EC 6.3.2.11). Catalysed by carnosine synthase: Carns1.
* P1,P4-Bis(5'-uridyl) tetraphosphate <=> UTP. P1,P4-Bis(5'-uridyl) tetraphosphate + H2O <=> UTP + UMP (R00969, EC 3.6.1.17). Catalysed by bis(5'-nucleosidyl)-tetraphosphatase: Nudt2.
* Dolichyl phosphate D-mannose <=> GDP-mannose + Dolichyl phosphate. GDP-mannose + Dolichyl phosphate <=> GDP + Dolichyl phosphate D-mannose (R01009, EC 2.4.1.83). Catalysed by dolichol phosphate-mannose biosynthesis regulatory protein: Dpm2; dolichol-phosphate mannosyltransferase subunit 3: Dpm3 (130890107).
* D-Ribose <=> D-Ribose 5-phosphate. ATP + D-Ribose <=> ADP + D-Ribose 5-phosphate (R01051, EC 2.7.1.15). Catalysed by ribokinase: Rbks (130875769).
* ADP-ribose <=> D-Ribose 5-phosphate. ADP-ribose + H2O <=> AMP + D-Ribose 5-phosphate (R01054, EC 3.6.1.13, 3.6.1.53). Catalysed by manganese-dependent ADP-ribose/CDP-alcohol diphosphatase: Adprm (130877319); ADP-ribose diphosphatase / 8-oxo-dGDP phosphatase / ADP-D-ribose pyrophosphorylase: Nudt5 (130886162); ADP-ribose diphosphatase: Nudt9 (130875546).
* Histamine <=> L-Histidine. L-Histidine <=> Histamine + CO2 (R01167, EC 4.1.1.22). Catalysed by histidine decarboxylase: Hdc (130881548).
* P1,P4-Bis(5'-guanosyl) tetraphosphate <=> GTP. P1,P4-Bis(5'-guanosyl) tetraphosphate + H2O <=> GTP + GMP (R01232, EC 3.6.1.17). Catalysed by bis(5'-nucleosidyl)-tetraphosphatase: Nudt2.
* 2-Oxosuccinamate <=> Oxaloacetate. 2-Oxosuccinamate + H2O <=> Oxaloacetate + Ammonia (R00348, EC 3.5.1.3). Catalysed by omega-amidase: Nit2.
* Acyl-[acyl-carrier protein] <=> trans-2,3-Dehydroacyl-[acyl-carrier protein]. Acyl-[acyl-carrier protein] + NADP+ <=> trans-2,3-Dehydroacyl-[acyl-carrier protein] + NADPH + H+ (R01404, EC 1.3.1.-). Catalysed by fatty acid synthase, animal type: Fasn; mitochondrial enoyl-[acyl-carrier protein] reductase / trans-2-enoyl-CoA reductase: Mecr.
* D-Xylose <=> D-Xylonolactone. D-Xylose + NADP+ <=> D-Xylonolactone + NADPH + H+ (R01430, EC 1.1.1.179). Catalysed by dihydrodiol dehydrogenase / D-xylose 1-dehydrogenase (NADP): Dhdh (130868979).
* D-Xylose <=> Xylitol. Xylitol + NADP+ <=> D-Xylose + NADPH + H+ (R01431, EC 1.1.1.21). Catalysed by aldehyde reductase: 130874543.
* Cob(I)alamin <=> Cobamide coenzyme. ATP + Cob(I)alamin <=> Triphosphate + Cobamide coenzyme (R01492, EC 2.5.1.17). Catalysed by cob(I)alamin adenosyltransferase: Mmab.
* Deoxycytidine <=> dCMP. dCMP + H2O <=> Deoxycytidine + Orthophosphate (R01664, EC 3.1.3.5, 3.1.3.89). Catalysed by 5'-nucleotidase: Nt5c1b, Nt5m, Nt5c, Nt5c2, Nt5c1a; 5'-deoxynucleotidase: Hddc2; 5'-nucleotidase: Nt5e.
* Deoxycytidine <=> dCMP. ATP + Deoxycytidine <=> ADP + dCMP (R01666, EC 2.7.1.74). Catalysed by deoxycitidine/deoxyadenosine/deoxyguanosine kinase: Dck.
* Butanoic acid <=> Butanoyl-CoA. ATP + Butanoic acid + CoA <=> AMP + Diphosphate + Butanoyl-CoA (R01176, EC 6.2.1.2). Catalysed by medium-chain acyl-CoA synthetase: Acsm3 (130879107), Acsm4 (130879108), 130879764, Acsm5 (130880359); medium-chain acyl-CoA ligase / lipoate-activating enzyme: Acsm1 (130879516).
* Pyridoxal <=> Pyridoxamine. Pyridoxamine + H2O + Oxygen <=> Pyridoxal + Ammonia + Hydrogen peroxide (R01710, EC 1.4.3.5). Catalysed by pyridoxamine 5'-phosphate oxidase: Pnpo.
* Pyridoxal <=> Pyridoxine. Pyridoxine + Oxygen <=> Pyridoxal + Hydrogen peroxide (R01711, EC 1.4.3.5). Catalysed by pyridoxamine 5'-phosphate oxidase: Pnpo.
* (R)-S-Lactoylglutathione <=> (R)-Lactate. (R)-S-Lactoylglutathione + H2O <=> Glutathione + (R)-Lactate (R01736, EC 3.1.2.6). Catalysed by hydroxyacylglutathione hydrolase: Hagh (130878587).
* D-Sorbitol <=> alpha-D-Glucose. D-Sorbitol + NADP+ <=> alpha-D-Glucose + NADPH + H+ (R01787, EC 1.1.1.21). Catalysed by aldehyde reductase: 130874543.
* Sedoheptulose <=> Sedoheptulose 7-phosphate. ATP + Sedoheptulose <=> ADP + Sedoheptulose 7-phosphate (R01844, EC 2.7.1.14). Catalysed by sedoheptulokinase: Shpk (130877903).
* D-Glucosamine <=> D-Glucosamine 6-phosphate. ATP + D-Glucosamine <=> ADP + D-Glucosamine 6-phosphate (R01961, EC 2.7.1.1). Catalysed by hexokinase: Hk1, Hkdc1, Hk2, Hk3.
* Histamine <=> Imidazole-4-acetaldehyde. Histamine + Oxygen + H2O <=> Imidazole-4-acetaldehyde + Ammonia + Hydrogen peroxide (R02150, EC 1.4.3.22). Catalysed by diamine oxidase: 130881186.
* Imidazole-4-acetaldehyde <=> Imidazole-4-acetate. Imidazole-4-acetaldehyde + NAD+ + H2O <=> Imidazole-4-acetate + NADH + H+ (R04065, EC 1.2.1.3). Catalysed by aldehyde dehydrogenase (NAD+): Aldh2, Aldh3a2, Aldh1b1; aldehyde dehydrogenase family 9 member A1: Aldh9a1; aldehyde dehydrogenase family 7 member A1: Aldh7a1.
* N-Methylhistamine <=> Methylimidazole acetaldehyde. N-Methylhistamine + H2O + Oxygen <=> Methylimidazole acetaldehyde + Ammonia + Hydrogen peroxide (R04674, EC 1.4.3.22, 1.4.3.4). Catalysed by monoamine oxidase: Maob, Maoa; diamine oxidase: 130881186.
* Methylimidazole acetaldehyde <=> Methylimidazoleacetic acid. Methylimidazole acetaldehyde + NAD+ + H2O <=> Methylimidazoleacetic acid + NADH + H+ (R04996, EC 1.2.1.5). Catalysed by aldehyde dehydrogenase (NAD(P)+): Aldh3a1, Aldh3b1, 130880041, 130880058.
* 5alpha-Pregnane-3,20-dione <=> Progesterone. 5alpha-Pregnane-3,20-dione + NADP+ <=> Progesterone + NADPH + H+ (R02208, EC 1.3.1.22). Catalysed by 3-oxo-5-alpha-steroid 4-dehydrogenase 2: Srd5a2; 3-oxo-5-alpha-steroid 4-dehydrogenase 3 / polyprenol reductase: Srd5a3.
* Prostaglandin H2 <=> Prostaglandin G2. Prostaglandin H2 + Acceptor + H2O <=> Prostaglandin G2 + Reduced acceptor (R00073, EC 1.14.99.1). Catalysed by prostaglandin-endoperoxide synthase 1: Ptgs1 (130864518); prostaglandin-endoperoxide synthase 2: Ptgs2 (130875034).
* Prostaglandin G2 <=> Arachidonate. Arachidonate + 2 Oxygen <=> Prostaglandin G2 (R01590, EC 1.14.99.1). Catalysed by prostaglandin-endoperoxide synthase 1: Ptgs1; prostaglandin-endoperoxide synthase 2: Ptgs2.
* Arachidonate <=> Phosphatidylcholine. Phosphatidylcholine + H2O <=> 1-Acyl-sn-glycero-3-phosphocholine + Arachidonate (R01317, EC 3.1.1.4). Catalysed by secretory phospholipase A2: Pla2g12b, 130870934, Pla2g3, 130878634, Pla2g2a, Pla2g5, Pla2g2d, Pla2g2c, Pla2g2e, Pla2g2f, Pla2g12a; phospholipase B1, membrane-associated: Plb1; cytosolic phospholipase A2: Pla2g4a, Pla2g4f, Pla2g4b, Pla2g4e, Pla2g4d; calcium-independent phospholipase A2: Pla2g6.
* 12(S)-HPETE <=> Hepoxilin A3 (R07039, EC 5.4.4.7). Catalysed by hydroperoxy icosatetraenoate dehydratase/isomerase: Aloxe3 (130878528).
* 12(S)-HPETE <=> Hepoxilin B3 (R07040, EC 5.4.4.7). Catalysed by hydroperoxy icosatetraenoate dehydratase/isomerase: Aloxe3.
* Arachidonate <=> 12(R)-HPETE. Arachidonate + Oxygen <=> 12(R)-HPETE (R07038, EC 1.13.11.-). Catalysed by arachidonate 12-lipoxygenase (R-type): Alox12b (130878149).
* 14,15-EET <=> 14,15-DHET. 14,15-EET + H2O <=> 14,15-DHET (R07108, EC 3.3.2.10). Catalysed by soluble epoxide hydrolase / lipid-phosphate phosphatase: Ephx2.
* 11,12-EET <=> 11,12-DHET. 11,12-EET + H2O <=> 11,12-DHET (R07109, EC 3.3.2.10). Catalysed by soluble epoxide hydrolase / lipid-phosphate phosphatase: Ephx2.
* 8,9-EET <=> 8,9-DHET. 8,9-EET + H2O <=> 8,9-DHET (R07110, EC 3.3.2.10). Catalysed by soluble epoxide hydrolase / lipid-phosphate phosphatase: Ephx2.
* 5,6-EET <=> 5,6-DHET. 5,6-EET + H2O <=> 5,6-DHET (R07111, EC 3.3.2.10). Catalysed by soluble epoxide hydrolase / lipid-phosphate phosphatase: Ephx2.
* Arachidonate <=> 8(S)-HPETE. Arachidonate + Oxygen <=> 8(S)-HPETE (R07053, EC 1.13.11.-). Catalysed by arachidonate 15-lipoxygenase (second type) / 8-lipoxygenase (S-type): Alox15b (130878135).
* Prostaglandin H2 <=> Prostaglandin I2 (R02267, EC 5.3.99.4). Catalysed by prostacyclin synthase: Ptgis (130881980).
* Prostaglandin D2 <=> Prostaglandin H2. Prostaglandin H2 <=> Prostaglandin D2 (R02266, EC 5.3.99.2). Catalysed by prostaglandin-H2 D-isomerase: Ptgds (130864590); prostaglandin-H2 D-isomerase / glutathione transferase: Hpgds.
* Thromboxane A2 <=> Prostaglandin H2. Prostaglandin H2 <=> Thromboxane A2 (R02268, EC 5.3.99.5). Catalysed by thromboxane-A synthase: Tbxas1 (130878593).
* Nicotinamide-beta-riboside <=> Nicotinamide D-ribonucleotide. Nicotinamide D-ribonucleotide + H2O <=> Nicotinamide-beta-riboside + Orthophosphate (R02323, EC 3.1.3.5). Catalysed by 5'-nucleotidase: Nt5c1b, Nt5m, Nt5c, Nt5c2, Nt5c1a; 5'-nucleotidase: Nt5e.
* Nicotinamide D-ribonucleotide <=> NAD+. NAD+ + H2O <=> AMP + Nicotinamide D-ribonucleotide (R00103, EC 3.6.1.22, 3.6.1.9). Catalysed by ectonucleotide pyrophosphatase/phosphodiesterase family member 1/3: Enpp1, Enpp3; NAD+ diphosphatase: Nudt12, Nudt13.
* Nicotinamide D-ribonucleotide <=> NAD+. ATP + Nicotinamide D-ribonucleotide <=> Diphosphate + NAD+ (R00137, EC 2.7.7.1, 2.7.7.18). Catalysed by nicotinamide mononucleotide adenylyltransferase: Nmnat3, Nmnat2, Nmnat1.
* Nicotinamide D-ribonucleotide <=> Nicotinamide. Nicotinamide D-ribonucleotide + Diphosphate <=> Nicotinamide + 5-Phospho-alpha-D-ribose 1-diphosphate (R01271, EC 2.4.2.12). Catalysed by nicotinamide phosphoribosyltransferase: Nampt (130882339).
* Bilirubin <=> Biliverdin. Bilirubin + NAD+ <=> Biliverdin + NADH + H+ (R02391, EC 1.3.1.24). Catalysed by biliverdin reductase: Blvra (130881645).
* Bilirubin <=> Biliverdin. Bilirubin + NADP+ <=> Biliverdin + NADPH + H+ (R02393, EC 1.3.1.24). Catalysed by biliverdin reductase: Blvra.
* Cysteamine <=> Hypotaurine. Cysteamine + Oxygen <=> Hypotaurine (R02467, EC 1.13.11.19). Catalysed by cysteamine dioxygenase: Ado (130862154).
* Deoxycytidine <=> Deoxyuridine. Deoxycytidine + H2O <=> Deoxyuridine + Ammonia (R02485, EC 3.5.4.5). Catalysed by cytidine deaminase: Cda.
* Deoxyuridine <=> dUMP. ATP + Deoxyuridine <=> ADP + dUMP (R02099, EC 2.7.1.21). Catalysed by thymidine kinase: Tk2, Tk1.
* Deoxyuridine <=> dUMP. dUMP + H2O <=> Deoxyuridine + Orthophosphate (R02102, EC 3.1.3.5, 3.1.3.89). Catalysed by 5'-nucleotidase: Nt5c1b, Nt5m, Nt5c, Nt5c2, Nt5c1a; 5'-deoxynucleotidase: Hddc2; 5'-nucleotidase: Nt5e.
* Deoxyuridine <=> Uracil. Deoxyuridine + Orthophosphate <=> Uracil + 2-Deoxy-D-ribose 1-phosphate (R02484, EC 2.4.2.3, 2.4.2.4). Catalysed by uridine phosphorylase: Upp2, Upp1; thymidine phosphorylase: Tymp.
* (R)-Lactaldehyde <=> Methylglyoxal. (R)-Lactaldehyde + NAD+ <=> Methylglyoxal + NADH + H+ (R02527, EC 1.1.1.79). Catalysed by glyoxylate/hydroxypyruvate reductase: Grhpr.
* (R)-S-Lactoylglutathione <=> Methylglyoxal. (R)-S-Lactoylglutathione <=> Glutathione + Methylglyoxal (R02530, EC 4.4.1.5). Catalysed by lactoylglutathione lyase: Glo1 (130862428), 130886858.
* Prostaglandin E2 <=> Prostaglandin H2. Prostaglandin H2 <=> Prostaglandin E2 (R02265, EC 5.3.99.3). Catalysed by microsomal prostaglandin-E synthase 2: Ptges2 (130864414).
* N-Trimethyl-2-aminoethylphosphonate <=> CMP-N-trimethyl-2-aminoethylphosphonate. CTP + N-Trimethyl-2-aminoethylphosphonate <=> Diphosphate + CMP-N-trimethyl-2-aminoethylphosphonate (R02590, EC 2.7.7.15). Catalysed by choline-phosphate cytidylyltransferase: Pcyt1b, Pcyt1a.
* CMP-N-trimethyl-2-aminoethylphosphonate <=> Diacylglyceryl-N-trimethyl-2-aminoethylphosphonate. CMP-N-trimethyl-2-aminoethylphosphonate + 1,2-Diacyl-sn-glycerol <=> CMP + Diacylglyceryl-N-trimethyl-2-aminoethylphosphonate (R04922, EC 2.7.8.2). Catalysed by choline/ethanolamine phosphotransferase: Cept1.
* beta-D-Fructose 2,6-bisphosphate <=> beta-D-Fructose 6-phosphate. beta-D-Fructose 2,6-bisphosphate + H2O <=> beta-D-Fructose 6-phosphate + Orthophosphate (R02731, EC 3.1.3.46). Catalysed by 6-phosphofructo-2-kinase / fructose-2,6-biphosphatase 3: Pfkfb3 (130885876); fructose-2,6-bisphosphatase: Tigar (130888641).
* beta-D-Fructose 6-phosphate <=> alpha-D-Glucose 6-phosphate. alpha-D-Glucose 6-phosphate <=> beta-D-Fructose 6-phosphate (R02740, EC 5.3.1.9). Catalysed by glucose-6-phosphate isomerase: Gpi.
* 2-Deoxy-D-ribose 1-phosphate <=> 2-Deoxy-D-ribose 5-phosphate (R02749, EC 5.4.2.7). Catalysed by phosphoglucomutase / phosphopentomutase: Pgm2.
* 2-Deoxy-D-ribose 5-phosphate <=> Deoxyribose. 2-Deoxy-D-ribose 5-phosphate + ADP <=> Deoxyribose + ATP (R02750, EC 2.7.1.15). Catalysed by ribokinase: Rbks.
* 3-Oxoacyl-[acyl-carrier protein] <=> (3R)-3-Hydroxyacyl-[acyl-carrier protein]. (3R)-3-Hydroxyacyl-[acyl-carrier protein] + NADP+ <=> 3-Oxoacyl-[acyl-carrier protein] + NADPH + H+ (R02767, EC 1.1.1.-). Catalysed by carbonyl reductase 4 / 3-oxoacyl-[acyl-carrier protein] reductase beta subunit: Cbr4.
* (3R)-3-Hydroxyacyl-[acyl-carrier protein] <=> trans-2,3-Dehydroacyl-[acyl-carrier protein]. (3R)-3-Hydroxyacyl-[acyl-carrier protein] <=> trans-2,3-Dehydroacyl-[acyl-carrier protein] + H2O (R10208, EC 4.2.1.-). Catalysed by 3-hydroxyacyl-thioester dehydratase, animal type: Htd2.
* P1,P4-Bis(5'-xanthosyl) tetraphosphate <=> XTP. P1,P4-Bis(5'-xanthosyl) tetraphosphate + H2O <=> XTP + Xanthosine 5'-phosphate (R02805, EC 3.6.1.17). Catalysed by bis(5'-nucleosidyl)-tetraphosphatase: Nudt2.
* XTP <=> Xanthosine 5'-phosphate. XTP + H2O <=> Xanthosine 5'-phosphate + Diphosphate (R02720, EC 3.6.1.66). Catalysed by XTP/dITP diphosphohydrolase: Itpa.
* 21-Deoxycortisol <=> Cortisol. 21-Deoxycortisol + [Reduced NADPH---hemoprotein reductase] + Oxygen <=> Cortisol + [Oxidized NADPH---hemoprotein reductase] + H2O (R02838, EC 1.14.14.16). Catalysed by steroid 21-monooxygenase: 130862220.
* 5-Hydroxyindoleacetaldehyde <=> Serotonin. Serotonin + H2O + Oxygen <=> 5-Hydroxyindoleacetaldehyde + Ammonia + Hydrogen peroxide (R02908, EC 1.4.3.4). Catalysed by monoamine oxidase: Maob, Maoa.
* Pantetheine <=> Pantetheine 4'-phosphate. ATP + Pantetheine <=> ADP + Pantetheine 4'-phosphate (R02971, EC 2.7.1.33). Catalysed by type II pantothenate kinase: Pank3, Pank1, Pank2.
* Leukotriene B4 <=> Leukotriene A4. Leukotriene A4 + H2O <=> Leukotriene B4 (R03057, EC 3.3.2.6). Catalysed by leukotriene-A4 hydrolase: Lta4h (130866351).
* Leukotriene A4 <=> 5(S)-HPETE. 5(S)-HPETE <=> Leukotriene A4 + H2O (R03058, EC 1.13.11.34). Catalysed by arachidonate 5-lipoxygenase: Alox5 (130876568).
* 5(S)-HPETE <=> Arachidonate. Arachidonate + Oxygen <=> 5(S)-HPETE (R01595, EC 1.13.11.34). Catalysed by arachidonate 5-lipoxygenase: Alox5.
* Leukotriene C4 <=> Leukotriene A4. Leukotriene A4 + Glutathione <=> Leukotriene C4 (R03059, EC 4.4.1.20). Catalysed by leukotriene-C4 synthase: Ltc4s (130878051).
* N-Formyl-L-aspartate <=> L-Aspartate. N-Formyl-L-aspartate + H2O <=> Formate + L-Aspartate (R00526, EC 3.5.1.15). Catalysed by aspartoacylase: Aspa.
* 4-Trimethylammoniobutanal <=> 4-Trimethylammoniobutanoate. 4-Trimethylammoniobutanal + NAD+ + H2O <=> 4-Trimethylammoniobutanoate + NADH + H+ (R03283, EC 1.2.1.3, 1.2.1.47). Catalysed by aldehyde dehydrogenase (NAD+): Aldh2, Aldh3a2, Aldh1b1; aldehyde dehydrogenase family 9 member A1: Aldh9a1; aldehyde dehydrogenase family 7 member A1: Aldh7a1.
* D-myo-Inositol 1,3-bisphosphate <=> Inositol 1-phosphate. D-myo-Inositol 1,3-bisphosphate + H2O <=> Inositol 1-phosphate + Orthophosphate (R03330, EC 3.1.3.64). Catalysed by myotubularin: Mtm1.
* Protein lysine <=> Procollagen 5-hydroxy-L-lysine. Protein lysine + 2-Oxoglutarate + Oxygen <=> Procollagen 5-hydroxy-L-lysine + Succinate + CO2 (R03376, EC 1.14.11.4). Catalysed by procollagen-lysine,2-oxoglutarate 5-dioxygenase 1: Plod1 (130883509); procollagen-lysine,2-oxoglutarate 5-dioxygenase 2: Plod2 (130873378); lysyl hydroxylase/galactosyltransferase/glucosyltransferase: Plod3 (130871140).
* Procollagen 5-hydroxy-L-lysine <=> 5-(D-Galactosyloxy)-L-lysine-procollagen. UDP-alpha-D-galactose + Procollagen 5-hydroxy-L-lysine <=> UDP + 5-(D-Galactosyloxy)-L-lysine-procollagen (R03380, EC 2.4.1.50). Catalysed by collagen beta-1,O-galactosyltransferase: Colgalt1 (130862592), Colgalt2 (130874949); lysyl hydroxylase/galactosyltransferase/glucosyltransferase: Plod3.
* L-Hydroxylysine <=> 5-Phosphooxy-L-lysine. GTP + L-Hydroxylysine <=> GDP + 5-Phosphooxy-L-lysine (R03378, EC 2.7.1.81). Catalysed by hydroxylysine kinase: Hykk (130873363).
* 1-(1-Alkenyl)-sn-glycero-3-phosphoethanolamine <=> sn-Glycero-3-phosphoethanolamine. 1-(1-Alkenyl)-sn-glycero-3-phosphoethanolamine + H2O <=> Aldehyde + sn-Glycero-3-phosphoethanolamine (R03415, EC 3.3.2.2). Catalysed by alkenylglycerophosphocholine hydrolase: Tmem86a (130865284), Tmem86b (130870327).
* N6,N6,N6-Trimethyl-L-lysine <=> (3S)-3-Hydroxy-N6,N6,N6-trimethyl-L-lysine. N6,N6,N6-Trimethyl-L-lysine + 2-Oxoglutarate + Oxygen <=> (3S)-3-Hydroxy-N6,N6,N6-trimethyl-L-lysine + Succinate + CO2 (R03451, EC 1.14.11.8). Catalysed by trimethyllysine dioxygenase: Tmlhe (130868073).
* 1D-myo-Inositol 3,4,5,6-tetrakisphosphate <=> 1D-myo-Inositol 1,3,4,5,6-pentakisphosphate. ATP + 1D-myo-Inositol 3,4,5,6-tetrakisphosphate <=> ADP + 1D-myo-Inositol 1,3,4,5,6-pentakisphosphate (R03479, EC 2.7.1.134). Catalysed by inositol-1,3,4-trisphosphate 5/6-kinase / inositol-tetrakisphosphate 1-kinase: Itpk1.
* Phylloquinone <=> Vitamin K1 epoxide. Phylloquinone + Oxidized dithiothreitol + H2O <=> Vitamin K1 epoxide + Dithiothreitol (R03511, EC 1.17.4.4). Catalysed by vitamin-K-epoxide reductase (warfarin-sensitive): Vkorc1l1 (130871901), Vkorc1 (130880253).
* Vitamin K1 epoxide <=> Phylloquinol. Gla protein + Vitamin K1 epoxide + H2O <=> Gla protein precursor + Phylloquinol + CO2 + Oxygen (R05144, EC 4.1.1.90). Catalysed by vitamin K-dependent gamma-carboxylase: Ggcx (130869674).
* 2-Hydroxyglutarate <=> 2-Oxoglutarate. 2-Hydroxyglutarate + FAD <=> 2-Oxoglutarate + FADH2 (R03534, EC 1.1.99.2). Catalysed by 2-hydroxyglutarate dehydrogenase: L2hgdh (130882559).
* Carbamate <=> Carbamoyl phosphate. ATP + Carbamate <=> ADP + Carbamoyl phosphate (R01395, EC 6.3.5.5). Catalysed by carbamoyl-phosphate synthase / aspartate carbamoyltransferase / dihydroorotase: Cad.
* L-Selenocysteine <=> L-Alanine + Hydrogen selenide. L-Selenocysteine + Reduced acceptor <=> Hydrogen selenide + L-Alanine + Acceptor (R03599, EC 4.4.1.16). Catalysed by selenocysteine lyase: Scly (130870129).
* Hydrogen selenide <=> Selenophosphoric acid. ATP + Hydrogen selenide + H2O <=> AMP + Selenophosphoric acid + Orthophosphate (R03595, EC 2.7.9.3). Catalysed by selenide, water dikinase: Sephs2 (130879638), Sephs1 (130885998).
* Selenophosphoric acid <=> L-Selenocysteinyl-tRNA(Sec). O-Phosphoseryl-tRNA(Sec) + Selenophosphoric acid + H2O <=> L-Selenocysteinyl-tRNA(Sec) + 2 Orthophosphate (R08224, EC 2.9.1.2). Catalysed by O-phospho-L-seryl-tRNASec:L-selenocysteinyl-tRNA synthase: Sepsecs (130876205).
* (9Z,11E)-(13S)-13-Hydroperoxyoctadeca-9,11-dienoic acid <=> Linoleate. Linoleate + Oxygen <=> (9Z,11E)-(13S)-13-Hydroperoxyoctadeca-9,11-dienoic acid (R03626, EC 1.13.11.33). Catalysed by arachidonate 15-lipoxygenase: 130877572.
* Linoleate <=> Phosphatidylcholine. Phosphatidylcholine + H2O <=> 1-Acyl-sn-glycero-3-phosphocholine + Linoleate (R07064, EC 3.1.1.4). Catalysed by secretory phospholipase A2: Pla2g12b, 130870934, Pla2g3, 130878634, Pla2g2a, Pla2g5, Pla2g2d, Pla2g2c, Pla2g2e, Pla2g2f, Pla2g12a; phospholipase B1, membrane-associated: Plb1; cytosolic phospholipase A2: Pla2g4a, Pla2g4f, Pla2g4b, Pla2g4e, Pla2g4d; calcium-independent phospholipase A2: Pla2g6.
* Glutaminyl-tRNA <=> L-Glutamine. ATP + L-Glutamine + tRNA(Gln) <=> AMP + Diphosphate + Glutaminyl-tRNA (R03652, EC 6.1.1.18). Catalysed by glutaminyl-tRNA synthetase: Qars1 (130872497).
* L-Dopachrome <=> 5,6-Dihydroxyindole-2-carboxylate (R03673, EC 5.3.3.12). Catalysed by dopachrome tautomerase: Dct (130885261).
* 5,6-Dihydroxyindole-2-carboxylate <=> 5,6-Indolequinone-2-carboxylic acid. 2 5,6-Dihydroxyindole-2-carboxylate + Oxygen <=> 2 5,6-Indolequinone-2-carboxylic acid + 2 H2O (R08965, EC 1.14.18.-). Catalysed by tyrosinase-related protein 1: Tyrp1 (130884200).
* 5,6-Dihydroxyindole <=> Indole-5,6-quinone. 2 5,6-Dihydroxyindole + Oxygen <=> 2 Indole-5,6-quinone + 2 H2O (R04884, EC 1.14.18.1). Catalysed by tyrosinase: Tyr.
* Aminoacetone <=> Methylglyoxal. Aminoacetone + H2O + Oxygen <=> Methylglyoxal + Ammonia + Hydrogen peroxide (R02529, EC 1.4.3.4). Catalysed by monoamine oxidase: Maob, Maoa.
* Linoleoyl-CoA <=> gamma-Linolenoyl-CoA. Linoleoyl-CoA + 2 Ferrocytochrome b5 + Oxygen + 2 H+ <=> gamma-Linolenoyl-CoA + 2 Ferricytochrome b5 + 2 H2O (R03814, EC 1.14.19.3). Catalysed by acyl-CoA 6-desaturase (Delta-6 desaturase): Fads2 (130879011).
* Tryparedoxin <=> Tryparedoxin disulfide. 2'-Deoxyribonucleoside diphosphate + Tryparedoxin disulfide + H2O <=> Ribonucleoside diphosphate + Tryparedoxin (R08363, EC 1.17.4.1). Catalysed by ribonucleoside-diphosphate reductase subunit M1: Rrm1; ribonucleoside-diphosphate reductase subunit M2: Rrm2, 130886752, Rrm2b.
* Protein lysine <=> Protein N6-methyl-L-lysine. Protein lysine + S-Adenosyl-L-methionine <=> Protein N6-methyl-L-lysine + S-Adenosyl-L-homocysteine (R03875, EC 2.1.1.354, 2.1.1.355, 2.1.1.356, 2.1.1.357, 2.1.1.359, 2.1.1.360, 2.1.1.361, 2.1.1.364, 2.1.1.367, 2.1.1.370, 2.1.1.371, 2.1.1.60). Catalysed by [histone H3]-lysine9 N-methyltransferase (ecotropic virus integration site 1 protein): Mecom (130866002); [histone H3]-lysine4 N-trimethyltransferase ASH1L: Ash1l (130889559); [histone H3]-lysine4 N-trimethyltransferase MLL1: Kmt2a (130873840); [histone H3]-lysine4 N-trimethyltransferase MLL3: Kmt2c (130886129); [histone H3]-lysine4 N-trimethyltransferase MLL5: Kmt2e (130866983); [histone H3]-lysine9 N-trimethyltransferase SUV39H: Suv39h1 (130867498), Suv39h2 (130885455); [histone H3]-lysine4 N-trimethyltransferase SETD1: Setd1b (130872236), Setd1a (130880513); [histone H3]-lysine36 N-trimethyltransferase: Setd2 (130872500); [histone H3]-lysine36 N-dimethyltransferase NSD2: Nsd2 (130876601); [histone H3]-lysine4 N-dimethyltransferase / [histone H3]-lysine27 N-dimethyltransferase: Nsd3 (130863073); [histone H3]-lysine4/36 N-trimethyltransferase SMYD: Smyd2 (130874757), Smyd3 (130875012), Smyd1 (130879878); [histone H3]-lysine79 N-trimethyltransferase: Dot1l (130876020), 130876120; [histone H4]-lysine20 N-methyltransferase SETD8: Kmt5a (130871582), 130886819; [histone H3]-lysine27 N-trimethyltransferase EZH2: Ezh2 (130871560); [histone H3]-lysine4 N-methyltransferase: Setd7 (130865853); [histone H3]-lysine9 N-trimethyltransferase PRDM2: Prdm2 (130883358); [histone H3]-lysine36 N-dimethyltransferase SETMAR: 130881587; [histone H3]-lysine4 N-trimethyltransferase MLL4: Kmt2b (130865408); [histone H3]-lysine36 N-dimethyltransferase NSD1: Nsd1 (130885602); [histone H3]-lysine27 N-trimethyltransferase EZH1: Ezh1 (130877386); calmodulin-lysine N-methyltransferase: Camkmt (130888691); [histone H4]-lysine20 N-methyltransferase PRDM6: Prdm6 (130886827); [histone H3]-lysine9 N-methyltransferase: Prdm16 (130883719).
* Protein N6-methyl-L-lysine <=> Protein N6,N6-dimethyl-L-lysine. S-Adenosyl-L-methionine + Protein N6-methyl-L-lysine <=> S-Adenosyl-L-homocysteine + Protein N6,N6-dimethyl-L-lysine (R04866, EC 2.1.1.354, 2.1.1.355, 2.1.1.356, 2.1.1.357, 2.1.1.359, 2.1.1.360, 2.1.1.370, 2.1.1.371, 2.1.1.60). Catalysed by [histone H3]-lysine4 N-trimethyltransferase ASH1L: Ash1l; [histone H3]-lysine4 N-trimethyltransferase MLL1: Kmt2a; [histone H3]-lysine4 N-trimethyltransferase MLL3: Kmt2c; [histone H3]-lysine4 N-trimethyltransferase MLL5: Kmt2e; [histone H3]-lysine9 N-trimethyltransferase SUV39H: Suv39h1, Suv39h2; [histone H3]-lysine4 N-trimethyltransferase SETD1: Setd1b, Setd1a; [histone H3]-lysine36 N-trimethyltransferase: Setd2; [histone H3]-lysine36 N-dimethyltransferase NSD2: Nsd2; [histone H3]-lysine4 N-dimethyltransferase / [histone H3]-lysine27 N-dimethyltransferase: Nsd3; [histone H3]-lysine4/36 N-trimethyltransferase SMYD: Smyd2, Smyd3, Smyd1; [histone H3]-lysine79 N-trimethyltransferase: Dot1l, 130876120; [histone H3]-lysine27 N-trimethyltransferase EZH2: Ezh2; [histone H3]-lysine9 N-trimethyltransferase PRDM2: Prdm2; [histone H3]-lysine36 N-dimethyltransferase SETMAR: 130881587; [histone H3]-lysine4 N-trimethyltransferase MLL4: Kmt2b; [histone H3]-lysine36 N-dimethyltransferase NSD1: Nsd1; [histone H3]-lysine27 N-trimethyltransferase EZH1: Ezh1; calmodulin-lysine N-methyltransferase: Camkmt.
* Protein N6,N6-dimethyl-L-lysine <=> Protein N6,N6,N6-trimethyl-L-lysine. S-Adenosyl-L-methionine + Protein N6,N6-dimethyl-L-lysine <=> S-Adenosyl-L-homocysteine + Protein N6,N6,N6-trimethyl-L-lysine (R04867, EC 2.1.1.354, 2.1.1.355, 2.1.1.356, 2.1.1.359, 2.1.1.360, 2.1.1.366, 2.1.1.60). Catalysed by [histone H3]-lysine4 N-trimethyltransferase ASH1L: Ash1l; [histone H3]-lysine4 N-trimethyltransferase MLL1: Kmt2a; [histone H3]-lysine4 N-trimethyltransferase MLL3: Kmt2c; [histone H3]-lysine4 N-trimethyltransferase MLL5: Kmt2e; [histone H3]-lysine9 N-trimethyltransferase SUV39H: Suv39h1, Suv39h2; [histone H3]-N6,N6-dimethyl-lysine9 N-methyltransferase: Setdb1 (130890245); [histone H3]-lysine4 N-trimethyltransferase SETD1: Setd1b, Setd1a; [histone H3]-lysine36 N-trimethyltransferase: Setd2; [histone H3]-lysine36 N-dimethyltransferase NSD2: Nsd2; [histone H3]-lysine4 N-dimethyltransferase / [histone H3]-lysine27 N-dimethyltransferase: Nsd3; [histone H3]-lysine4/36 N-trimethyltransferase SMYD: Smyd2, Smyd3, Smyd1; [histone H3]-lysine79 N-trimethyltransferase: Dot1l, 130876120; [histone H3]-lysine27 N-trimethyltransferase EZH2: Ezh2; [histone H3]-lysine9 N-trimethyltransferase PRDM2: Prdm2; [histone H3]-lysine4 N-trimethyltransferase MLL4: Kmt2b; [histone H3]-lysine36 N-dimethyltransferase NSD1: Nsd1; [histone H3]-lysine27 N-trimethyltransferase EZH1: Ezh1; calmodulin-lysine N-methyltransferase: Camkmt.
* Glutaminyl-tRNA <=> L-Glutamyl-tRNA(Gln). Glutaminyl-tRNA + L-Glutamate + Orthophosphate + ADP <=> L-Glutamyl-tRNA(Gln) + L-Glutamine + ATP + H2O (R03905, EC 6.3.5.7). Catalysed by aspartyl-tRNA(Asn)/glutamyl-tRNA(Gln) amidotransferase subunit B: Gatb (130866107); aspartyl-tRNA(Asn)/glutamyl-tRNA(Gln) amidotransferase subunit C: Gatc (130870928).
* Chondroitin <=> Dermatan (R04104, EC 5.1.3.19). Catalysed by chondroitin-glucuronate 5-epimerase: Dse (130870433), Dsel (130874241).
* 3-Hydroxyisovaleryl-CoA <=> 3-Methylcrotonyl-CoA. 3-Hydroxyisovaleryl-CoA <=> 3-Methylcrotonyl-CoA + H2O (R04137, EC 4.2.1.17). Catalysed by enoyl-CoA hydratase: Echs1; enoyl-CoA hydratase / 3-hydroxyacyl-CoA dehydrogenase / 3,2-trans-enoyl-CoA isomerase: Ehhadh; enoyl-CoA hydratase / long-chain 3-hydroxyacyl-CoA dehydrogenase: Hadha.
* 2-Acyl-1-alkyl-sn-glycero-3-phosphate <=> 1-Alkyl-2-acylglycerol. 2-Acyl-1-alkyl-sn-glycero-3-phosphate + H2O <=> 1-Alkyl-2-acylglycerol + Orthophosphate (R04162, EC 3.1.3.4). Catalysed by phospholipid phosphatase: Plpp2, Plpp3, Plpp1.
* alpha-D-Galactosyl-(1->4)-beta-D-galactosyl-(1->4)-beta-D-glucosyl-(1<->1)-ceramide <=> Lactosylceramide. alpha-D-Galactosyl-(1->4)-beta-D-galactosyl-(1->4)-beta-D-glucosyl-(1<->1)-ceramide + H2O <=> D-Galactose + Lactosylceramide (R03618, EC 3.2.1.22). Catalysed by alpha-galactosidase: Gla.
* (2S,3S)-3-Hydroxy-2-methylbutanoyl-CoA <=> 2-Methylacetoacetyl-CoA. (2S,3S)-3-Hydroxy-2-methylbutanoyl-CoA + NAD+ <=> 2-Methylacetoacetyl-CoA + NADH + H+ (R04203, EC 1.1.1.178, 1.1.1.35). Catalysed by 3-hydroxyacyl-CoA dehydrogenase: Hadh; enoyl-CoA hydratase / 3-hydroxyacyl-CoA dehydrogenase / 3,2-trans-enoyl-CoA isomerase: Ehhadh; 3-hydroxyacyl-CoA dehydrogenase / 3-hydroxy-2-methylbutyryl-CoA dehydrogenase: Hsd17b10 (130867574).
* (2S,3S)-3-Hydroxy-2-methylbutanoyl-CoA <=> 2-Methylbut-2-enoyl-CoA. (2S,3S)-3-Hydroxy-2-methylbutanoyl-CoA <=> 2-Methylbut-2-enoyl-CoA + H2O (R04204, EC 4.2.1.17). Catalysed by enoyl-CoA hydratase: Echs1; enoyl-CoA hydratase / 3-hydroxyacyl-CoA dehydrogenase / 3,2-trans-enoyl-CoA isomerase: Ehhadh; enoyl-CoA hydratase / long-chain 3-hydroxyacyl-CoA dehydrogenase: Hadha.
* 2-Methylbut-2-enoyl-CoA <=> (S)-2-Methylbutanoyl-CoA. (S)-2-Methylbutanoyl-CoA + Acceptor <=> 2-Methylbut-2-enoyl-CoA + Reduced acceptor (R03172, EC 1.3.8.1, 1.3.8.5, 1.3.8.7). Catalysed by butyryl-CoA dehydrogenase: Acads; acyl-CoA dehydrogenase: Acadm; short-chain 2-methylacyl-CoA dehydrogenase: Acadsb.
* 2-Aminoethylphosphonate <=> CMP-2-aminoethylphosphonate. CTP + 2-Aminoethylphosphonate <=> Diphosphate + CMP-2-aminoethylphosphonate (R04247, EC 2.7.7.14). Catalysed by ethanolamine-phosphate cytidylyltransferase: Pcyt2.
* CMP-2-aminoethylphosphonate <=> Diacylglyceryl-2-aminoethylphosphonate. CMP-2-aminoethylphosphonate + 1,2-Diacyl-sn-glycerol <=> CMP + Diacylglyceryl-2-aminoethylphosphonate (R04920, EC 2.7.8.1). Catalysed by ethanolaminephosphotransferase: 130865356, Selenoi; choline/ethanolamine phosphotransferase: Cept1.
* 1-(1-Alkenyl)-sn-glycero-3-phosphoethanolamine <=> O-1-Alk-1-enyl-2-acyl-sn-glycero-3-phosphoethanolamine. Acyl-CoA + 1-(1-Alkenyl)-sn-glycero-3-phosphoethanolamine <=> CoA + O-1-Alk-1-enyl-2-acyl-sn-glycero-3-phosphoethanolamine (R04413, EC 2.3.1.121). Catalysed by lysophospholipid acyltransferase: Lpcat4.
* O-1-Alk-1-enyl-2-acyl-sn-glycero-3-phosphoethanolamine <=> 1-Alkyl-2-acylglycerophosphoethanolamine. 1-Alkyl-2-acylglycerophosphoethanolamine + 2 Ferrocytochrome b5 + Oxygen + 2 H+ <=> O-1-Alk-1-enyl-2-acyl-sn-glycero-3-phosphoethanolamine + 2 Ferricytochrome b5 + 2 H2O (R04571, EC 1.14.19.77). Catalysed by plasmanylethanolamine desaturase: Peds1 (130881173).

This pathway is Metabolic pathways - Chionomys nivalis (European snow vole).
KEGG pathway cnl01100
